One subsystem of Path2Models BMID000000142584, a genome-scale metabolic model of Raoultella ornithinolytica B6: 19 reactions and 26 genes.
The model assigns no subsystems; reactions are grouped by the KEGG pathway of their KEGG reaction, so a group may be only a fragment of its pathway. Arrows are two-way because the pipeline did not curate directions.

- H(+) + L-glutamine zwitterion + ADP + phosphate <-> NH4(+) + ATP + L-glutamate in the intracellular. L-Glutamate:ammonia ligase (ADP-forming) (EC 6.3.1.2), encoded by RORB6_18445 or RORB6_06040.
- H(+) + 2-oxoglutarate + L-glutamine zwitterion + NADPH <-> NADP(+) + 2 L-glutamate in the intracellular. L-Glutamate:NADP+ oxidoreductase (transaminating) (EC 1.4.1.13), encoded by RORB6_21300 or RORB6_21305 or RORB6_07435 or RORB6_08615 or RORB6_11630.
- H(+) + NADH(2-) + 2-oxoglutarate + L-glutamine zwitterion <-> NAD(+) + 2 L-glutamate in the intracellular. L-glutamate:NAD+ oxidoreductase (transaminating) (EC 1.4.1.14), encoded by RORB6_21300 or RORB6_21305 or RORB6_07435 or RORB6_08615 or RORB6_11630.
- H2O + NAD(+) + L-glutamate <-> H(+) + NADH(2-) + NH4(+) + 2-oxoglutarate in the intracellular. L-glutamate:NAD+ oxidoreductase (deaminating) (EC 1.4.1.2, 1.4.1.3, 1.4.1.4), encoded by RORB6_07435 or RORB6_08615 or RORB6_21300 or RORB6_21305.
- H2O + NADP(+) + L-glutamate <-> H(+) + NH4(+) + 2-oxoglutarate + NADPH in the intracellular. L-Glutamate:NADP+ oxidoreductase (deaminating) (EC 1.4.1.13, 1.4.1.2, 1.4.1.3, 1.4.1.4), encoded by RORB6_07435 or RORB6_08615 or RORB6_21300 or RORB6_21305.
- 5 H(+) + 3 NADH(2-) + nitrite <-> NH4(+) + 2 H2O + 3 NAD(+) in the intracellular. NIRBD-RXN.c (EC 1.6.6.-, 1.7.1.4), encoded by RORB6_03855 or RORB6_20665 or RORB6_20670.
- H(+) + NADH(2-) + nitrate <-> nitrite + H2O + NAD(+) in the intracellular. nitrite:NAD+ oxidoreductase (EC 1.17.3.2, 1.7.1.1, 1.7.1.2), encoded by RORB6_03860 or RORB6_03885 or RORB6_03890 or RORB6_03895 or RORB6_03900 or RORB6_06810 or RORB6_06815 or RORB6_06820 or RORB6_06825.
- nitrite + H2O + an oxidized electron acceptor <-> nitrate + AH2 in the intracellular. nitrite:acceptor oxidoreductase (EC 1.7.99.4), encoded by RORB6_03860 or RORB6_03885 or RORB6_03890 or RORB6_03895 or RORB6_03900 or RORB6_06810 or RORB6_06815 or RORB6_06820 or RORB6_06825.
- nitrite + 2 oxidized ferredoxin + H2O <-> 2 reduced ferredoxin + nitrate in the intracellular. nitrite:ferredoxin oxidoreductase (EC 1.7.7.2), encoded by RORB6_03860 or RORB6_03885 or RORB6_03890 or RORB6_03895 or RORB6_03900 or RORB6_06810 or RORB6_06815 or RORB6_06820 or RORB6_06825.
- 8 H(+) + 8 reduced ferredoxin + 16 H2O + 16 ATP + dinitrogen <-> 2 NH4(+) + 8 oxidized ferredoxin + 16 ADP + 16 phosphate + H2 in the intracellular. reduced ferredoxin:dinitrogen oxidoreductase (ATP-hydrolysing) (EC 1.18.6.1), encoded by RORB6_11575.
- 7 H(+) + nitrite + 6 reduced ferredoxin <-> NH4(+) + 6 oxidized ferredoxin + 2 H2O in the intracellular. Ammonia:ferredoxin oxidoreductase (EC 1.7.7.1), encoded by RORB6_03855 or RORB6_20665 or RORB6_20670.
- 5 H(+) + nitrite + 3 NADPH <-> NH4(+) + 2 H2O + 3 NADP(+) in the intracellular. Nitrite reductase (NAD(P)H) (EC 1.7.1.4), encoded by RORB6_03855 or RORB6_20665 or RORB6_20670.
- H(+) + nitrate + NADPH <-> nitrite + H2O + NADP(+) in the intracellular. nitrite:NADP+ oxidoreductase (EC 1.7.1.1, 1.7.1.2, 1.7.1.3), encoded by RORB6_03860 or RORB6_03885 or RORB6_03890 or RORB6_03895 or RORB6_03900 or RORB6_06810 or RORB6_06815 or RORB6_06820 or RORB6_06825.
- H(+) + nitrite + H2O + flavin mononucleotide + acetaldehyde <-> FMNH2 + nitroethane + dioxygen in the intracellular. ethylnitronate:oxygen 2-oxidoreductase (nitrite-forming) (EC 1.13.12.16), encoded by RORB6_06125.
- 6 H(+) + nitrite + 6 ferrocytochrome c <-> NH4(+) + 2 H2O + 6 ferricytochrome c in the intracellular. ammonia:ferricytochrome-c oxidoreductase (EC 1.7.2.2), encoded by RORB6_03855 or RORB6_20665 or RORB6_20670.
- H2O + ATP + 6 a reduced flavodoxin + dinitrogen <-> 2 NH4(+) + 6 an oxidized flavodoxin + ADP + phosphate in the intracellular. Reduced flavodoxin:dinitrogen oxidoreductase (ATP-hydrolysing) (EC 1.19.6.1), encoded by RORB6_11575.
- 3 H(+) + carbamoyl phosphate(2-) + 2 ADP + phosphate <-> CO(2) + NH4(+) + H2O + 2 ATP in the intracellular. Carbon-dioxide:ammonia ligase (ADP-forming,carbamate-phosphorylating) (EC 6.3.4.16), encoded by RORB6_04805 or RORB6_12645 or RORB6_16200.
- H(+) + bicarbonate <-> CO(2) + H2O in the intracellular. carbonate hydro-lyase (carbon-dioxide-forming) (EC 1.6.5.4, 4.2.1.1), encoded by RORB6_04840 or RORB6_14525.
- ATP + carbamate <-> carbamoyl phosphate(2-) + ADP in the intracellular. ATP:carbamate phosphotransferase (EC 2.7.2.2, 6.3.4.16), encoded by RORB6_04805 or RORB6_12645 or RORB6_16200.

Genes: RORB6_21300, RORB6_21305, RORB6_07435, RORB6_08615, RORB6_11630, RORB6_18445, RORB6_06040, RORB6_03860, RORB6_03885, RORB6_03890, RORB6_03895, RORB6_03900, RORB6_06810, RORB6_06815, RORB6_06820, RORB6_06825, RORB6_06125, RORB6_03855, RORB6_20665, RORB6_20670, RORB6_04840, RORB6_14525, RORB6_04805, RORB6_12645, RORB6_16200, RORB6_11575

Subsystem: Nitrogen metabolism